Pentose and glucuronate interconversions in Saccharomyces cerevisiae S288C
Subsystem of The Consensus Genome-Scale Metabolic Model of Yeast (cumbof/muODE), a genome-scale metabolic model of Saccharomyces cerevisiae S288C. It holds 9 reactions and 5 genes.

reaction | equation | compartment | EC | gene rule | PMID
r_0205: arabinose reductase | H+ + L-arabinose + NADPH -> L-arabinitol + NADP(+) | cytoplasm | 1.1.1.-, 1.1.1.21 | GRE3 [YHR104W] | -
r_4489: L-arabinitol:NAD+ 4-oxidoreductase (L-xylulose-forming) | L-arabinitol + NAD -> H+ + NADH + L-xylulose | cytoplasm | 1.1.1.12 | - | -
r_4490: Xylitol:NADP+ 4-oxidoreductase (L-xylulose-forming) | H+ + NADPH + L-xylulose <-> NADP(+) + xylitol | cytoplasm | 1.1.1.10 | - | -
r_1092: xylitol dehydrogenase (D-xyulose-forming) | NAD + xylitol -> D-xylulose + H+ + NADH | cytoplasm | 1.1.1.9 | XYL2 [YLR070C] | -
r_1094: xylulokinase | ATP + D-xylulose -> ADP + D-xylulose 5-phosphate + H+ | cytoplasm | 2.7.1.17 | XKS1 [YGR194C] | -
r_0365: endopolygalacturonase | H2O + Pectin -> D-galacturonate | extracellular | 3.2.1.15 | PGU1 [YJR153W] | 10028181
r_1093: xylose reductase | D-xylose + H+ + NADPH -> NADP(+) + xylitol | cytoplasm | 1.1.1.-, 1.1.1.21 | GRE3 [YHR104W] | -
r_4221: D-Iditol:NAD+ 2-oxidoreductase | NAD + L-iditol <-> H+ + L-sorbose + NADH | cytoplasm | 1.1.1.14 | SOR2 [YDL246C] | -
r_4492: D-arabinitol:NAT 4-oxidoreductase | NAD + D-arabinitol -> D-xylulose + H+ + NADH | cytoplasm | 1.1.1.11 | - | -

Genes: GRE3, PGU1, XYL2, XKS1, SOR2